1262888.0 (lanl/friendlyNets): L-methionine biosynthesis I
Organism: Eubacterium sp. CAG:274
3 reactions.
The model file names no subsystems; reactions are grouped by the subsystem or pathway that their identifiers have in BiGG, VMH, KEGG or MetaCyc, so a group may be only a fragment of its pathway.

- (2R)-2-azaniumyl-4-{[(2R)-2-azaniumyl-2-carboxylatoethyl]sulfanyl}butanoate → Homocysteine + Dehydroalanine in the cytosol. rxn42332_c0, no gene assigned.
- Dehydroalanine → 2-iminiopropanoate in the cytosol. rxn41492_c0, no gene assigned.
- H2O + 2-iminiopropanoate → NH3 + Pyruvate in the cytosol. rxn44493_c0, no gene assigned.